Cardiolipin Biosynthesis CL(11:0/11:0/20:0/24:0) (SMP0606407)

Organism: Rattus norvegicus
Category: Metabolite Pathway / Metabolic
Propagated by homology from SMP0182657

Description:
Cardiolipin (CL) is an important component of the inner mitochondrial membrane where it constitutes about 20% of the total lipid composition. It is essential for the optimal function of numerous enzymes that are involved in mitochondrial energy metabolism (Wikipedia). Cardiolipin biosynthesis occurs mainly in the mitochondria, but there also exists an alternative synthesis route for CDP-diacylglycerol that takes place in the endoplasmic reticulum. This second route may supplement this pathway. All membrane-localized enzymes are coloured dark green in the image. First, dihydroxyacetone phosphate (or glycerone phosphate) from glycolysis is used by the cytosolic enzyme glycerol-3-phosphate dehydrogenase [NAD(+)] to synthesize sn-glycerol 3-phosphate. Second, the mitochondrial outer membrane enzyme glycerol-3-phosphate acyltransferase esterifies an acyl-group to the sn-1 position of sn-glycerol 3-phosphate to form 1-acyl-sn-glycerol 3-phosphate (lysophosphatidic acid or LPA). Third, the enzyme 1-acyl-sn-glycerol-3-phosphate acyltransferase converts LPA into phosphatidic acid (PA or 1,2-diacyl-sn-glycerol 3-phosphate) by esterifying an acyl-group to the sn-2 position of the glycerol backbone. PA is then transferred to the inner mitochondrial membrane to continue cardiolipin synthesis. Fourth, magnesium-dependent phosphatidate cytidylyltransferase catalyzes the conversion of PA into CDP-diacylglycerol. Fifth, CDP-diacylglycerol--glycerol-3-phosphate 3-phosphatidyltransferase synthesizes phosphatidylglycerophosphate (PGP). Sixth, phosphatidylglycerophosphatase and protein-tyrosine phosphatase dephosphorylates PGP to form phosphatidylglycerol (PG). Last, cardiolipin synthase catalyzes the synthesis of cardiolipin by transferring a phosphatidyl group from a second CDP-diacylglycerol to PG. It requires a divalent metal cation cofactor.

References:
PMID 15057822, PMID 22673903, PMID 15489334, PMID 15632090